A KEGG organism pathway
Organism: Mycobacterium canettii CIPT 140010059 (Prokaryotes > Bacteria > Actinomycetota > Mycobacterium)
The steps and any description are KEGG's general ones. This genome's genes are matched to them by orthology.
Only part of this genome's gene assignments is listed here.

Reaction sequence 1
1. Sulfate => Adenylyl sulfate. ATP + Sulfate <=> Diphosphate + Adenylyl sulfate (R00529, EC 2.7.7.4). Catalysed by bifunctional enzyme CysN/CysC: cysN (MCAN_13021); sulfate adenylyltransferase subunit 2: cysD (MCAN_13011).
2. Adenylyl sulfate => 3'-Phosphoadenylyl sulfate. ATP + Adenylyl sulfate <=> ADP + 3'-Phosphoadenylyl sulfate (R00509, EC 2.7.1.25). Catalysed by bifunctional enzyme CysN/CysC: cysN.
3. 3'-Phosphoadenylyl sulfate => Sulfite. Thioredoxin + 3'-Phosphoadenylyl sulfate <=> Thioredoxin disulfide + Sulfite + Adenosine 3',5'-bisphosphate (R02021, EC 1.8.4.8). Catalysed by phosphoadenosine phosphosulfate reductase: cysH (MCAN_24241).
4. Sulfite => Hydrogen sulfide. Hydrogen sulfide + 6 Oxidized ferredoxin + 3 H2O <=> Sulfite + 6 Reduced ferredoxin + 6 H+ (R00859, EC 1.8.7.1). Catalysed by sulfite reductase (ferredoxin): nirA (MCAN_24231).

Further reactions
  Hydrogen sulfide => L-Cysteine. O-Acetyl-L-serine + Hydrogen sulfide <=> L-Cysteine + Acetate (R00897, EC 2.5.1.47). Catalysed by cysteine synthase: cysK1 (MCAN_23661), MCAN_37051.

Name of this pathway: Sulfur cycle - Mycobacterium canettii CIPT 140010059
KEGG pathway mce01320
Class: Pathway map

Modules complete in this genome
  Cysteine biosynthesis, serine => cysteine (M00021)
  Assimilatory sulfate reduction, sulfate => H2S (M00176)
